bin_086 (David-Lee86/min-com-choc): L-leucine biosynthesis
Organism: an organism or community that the file does not name
6 reactions.

- (2R,3S)-3-isopropylmalate + NAD+ → (2S)-2-isopropyl-3-oxosuccinate + NADH + H+ in the cytosol. 3-Isopropylmalate:NAD+ oxidoreductase, no gene assigned.
- H+ + (2S)-2-isopropyl-3-oxosuccinate → 4-methyl-2-oxopentanoate + CO2 in the cytosol. 2-Oxo-4-methyl-3-carboxypentanoate decarboxylation, no gene assigned.
- L-leucine + 2-oxoglutarate ⇌ L-glutamate + 4-methyl-2-oxopentanoate in the cytosol. L-Leucine:2-oxoglutarate aminotransferase, no gene assigned.
- acetyl-CoA + 3-methyl-2-oxobutanoate + H2O → (2S)-2-isopropylmalate + CoA + H+ in the cytosol. 3-Carboxy-3-hydroxy-4-methylpentanoate 3-methyl-2-oxobutanoate-lyase, no gene assigned.
- 2-isopropylmaleate + H2O ⇌ (2S)-2-isopropylmalate in the cytosol. 3-isopropylmalate dehydratase, no gene assigned.
- (2R,3S)-3-isopropylmalate ⇌ 2-isopropylmaleate + H2O in the cytosol. 3-isopropylmalate dehydratase, no gene assigned.